One subsystem of Path2Models BMID000000142472, a genome-scale metabolic model of Chlamydia trachomatis E/SotonE8: 10 reactions and 15 genes.
The model assigns no subsystems; reactions are grouped by the KEGG pathway of their KEGG reaction, so a group may be only a fragment of its pathway. Arrows are two-way because the pipeline did not curate directions.

1. 2-Phospho-D-glycerate 2,3-phosphomutase, EC 5.4.2.1, 5.4.2.4
   3-phospho-D-glycerate <-> 2-phospho-D-glycerate  (intracellular)
   Genes: SOTONE8_00773 or MetaCyc_GJU4_763_MONOMER

2. ATP:L-aspartate 4-phosphotransferase, EC 2.7.2.4
   ATP + L-aspartate(1-) <-> 4-phosphonato-L-aspartic acid(2-) + ADP  (intracellular)
   Genes: SOTONE8_00387 or MetaCyc_GJU4_383_MONOMER or MetaCyc_GJU4_713_MONOMER

3. L-Aspartate-4-semialdehyde:NADP+ oxidoreductase (phosphorylating), EC 1.2.1.11
   H(+) + 4-phosphonato-L-aspartic acid(2-) + NADPH <-> L-aspartate 4-semialdehyde + NADP(+) + phosphate  (intracellular)
   Genes: SOTONE8_00388 or MetaCyc_GJU4_384_MONOMER

4. L-homoserine:NADP+ oxidoreductase, EC 1.1.1.3
   H(+) + L-aspartate 4-semialdehyde + NADPH <-> L-homoserine zwitterion + NADP(+)  (intracellular)
   Genes: MetaCyc_GJU4_383_MONOMER

5. dihydrolipoylprotein:NAD+ oxidoreductase, EC 1.8.1.4
   H(+) + NADH(2-) + lipoylprotein <-> dihydrolipoylprotein + NAD(+)  (intracellular)
   Genes: SOTONE8_00595

6. S-aminomethyldihydrolipoylprotein:(6S)-tetrahydrofolate aminomethyltransferase (ammonia-forming), EC 2.1.2.10
   NH4(+) + dihydrolipoylprotein + (6R)-5,10-methylenetetrahydrofolate <-> (6S)-5,6,7,8-tetrahydrofolate + S(8)-aminomethyldihydrolipoylprotein  (intracellular)
   Genes: SOTONE8_00462

7. 5,10-Methylenetetrahydrofolate:glycine hydroxymethyltransferase, EC 2.1.2.1
   (6R)-5,10-methylenetetrahydrofolate + H2O + glycine <-> L-serine + (6S)-5,6,7,8-tetrahydrofolate  (intracellular)
   Genes: SOTONE8_00462 or MetaCyc_GJU4_458_MONOMER

8. CDP-diacylglycerol:L-serine 3-phosphatidyltransferase, EC 2.7.8.8
   H(+) + CMP + 3-sn-phosphatidyl-L-serine <-> a CDP-diacylglycerol + L-serine  (intracellular)
   Genes: SOTONE8_00886 or MetaCyc_GJU4_879_MONOMER

9. L-serine hydro-lyase [adding 1-C-(indol-3-yl)glycerol 3-phosphate; L-tryptophan and glyceraldehyde-3-phosphate-forming], EC 4.2.1.20
   H2O + D-glyceraldehyde 3-phosphate + L-tryptophan zwitterion <-> L-serine + (1S,2R)-1-C-(indol-3-yl)glycerol 3-phosphate(2-)  (intracellular)
   Genes: SOTONE8_00178 or SOTONE8_00179 or MetaCyc_GJU4_176_MONOMER

10. L-Serine:glyoxylate aminotransferase, EC 2.6.1.45
   L-serine + glyoxylate <-> glycine + 3-hydroxypyruvate  (intracellular)
   Genes: SOTONE8_00462

Subsystem: Glycine, serine and threonine metabolism